Transport, periplasmatic in Escherichia coli KTE129 (part 3 of 5)
Subsystem of AGORA2 Escherichia coli KTE129, a genome-scale metabolic model of Escherichia coli KTE129, version 2.01. It holds 1134 reactions.

445. beta-glucuronidase reaction product export Dextrorphan, periplasmatic
   Dextrorphan [cytosol] → Dextrorphan [periplasm]

446. Dextrorphan diffusion extracellular to periplasm
   Dextrorphan [extracellular space] ⇌ Dextrorphan [periplasm]

447. Efavirenz Glucuronide diffusion extracellular to periplasm
   Efavirenz Glucuronide [extracellular space] ⇌ Efavirenz Glucuronide [periplasm]

448. Glucuronate transport in via proton symport Efavirenz Glucuronide, periplasmatic
   Efavirenz Glucuronide [periplasm] + H+ [periplasm] → Efavirenz Glucuronide [cytosol] + H+ [cytosol]

449. beta-glucuronidase reaction product export Efavirenz, periplasmatic
   Efavirenz [cytosol] → Efavirenz [periplasm]

450. Efavirenz diffusion extracellular to periplasm
   Efavirenz [extracellular space] ⇌ Efavirenz [periplasm]

451. Eltrombopag Glucuronide (M2) diffusion extracellular to periplasm
   Eltrombopag Glucuronide (M2) [extracellular space] ⇌ Eltrombopag Glucuronide (M2) [periplasm]

452. Glucuronate transport in via proton symport Eltrombopag Glucuronide (M2), periplasmatic
   Eltrombopag Glucuronide (M2) [periplasm] + H+ [periplasm] → Eltrombopag Glucuronide (M2) [cytosol] + H+ [cytosol]

453. Eltrombopag M3 (Glucuronide Conjugate) diffusion extracellular to periplasm
   Eltrombopag M3 (Glucuronide Conjugate) [extracellular space] ⇌ Eltrombopag M3 (Glucuronide Conjugate) [periplasm]

454. Glucuronate transport in via proton symport Eltrombopag M3 (Glucuronide Conjugate), periplasmatic
   Eltrombopag M3 (Glucuronide Conjugate) [periplasm] + H+ [periplasm] → Eltrombopag M3 (Glucuronide Conjugate) [cytosol] + H+ [cytosol]

455. Eltrombopag M4 (Glucuronide Conjugate) diffusion extracellular to periplasm
   Eltrombopag M4 (Glucuronide Conjugate) [extracellular space] ⇌ Eltrombopag M4 (Glucuronide Conjugate) [periplasm]

456. Glucuronate transport in via proton symport Eltrombopag M4 (Glucuronide Conjugate), periplasmatic
   Eltrombopag M4 (Glucuronide Conjugate) [periplasm] + H+ [periplasm] → Eltrombopag M4 (Glucuronide Conjugate) [cytosol] + H+ [cytosol]

457. beta-glucuronidase reaction product export Eltrombopag, periplasmatic
   Eltrombopag [cytosol] → Eltrombopag [periplasm]

458. Eltrombopag diffusion extracellular to periplasm
   Eltrombopag [extracellular space] ⇌ Eltrombopag [periplasm]

459. 17beta-estradiol 3-glucosiduronic acid diffusion extracellular to periplasm
   17beta-estradiol 3-glucosiduronic acid [extracellular space] ⇌ 17beta-estradiol 3-glucosiduronic acid [periplasm]

460. Glucuronate transport in via proton symport estradiol-17-glucuronide, periplasmatic
   17beta-estradiol 3-glucosiduronic acid [periplasm] + H+ [periplasm] → 17beta-estradiol 3-glucosiduronic acid [cytosol] + H+ [cytosol]

461. beta-glucuronidase reaction product export estradiol, periplasmatic
   Estradiol c [cytosol] → Estradiol c [periplasm]

462. estradiol diffusion extracellular to periplasm
   Estradiol c [extracellular space] ⇌ Estradiol c [periplasm]

463. 16-Glucuronide-estriol diffusion extracellular to periplasm
   16-Glucuronide-estriol [extracellular space] ⇌ 16-Glucuronide-estriol [periplasm]

464. Glucuronate transport in via proton symport estriol-16-glucuronide, periplasmatic
   16-Glucuronide-estriol [periplasm] + H+ [periplasm] → 16-Glucuronide-estriol [cytosol] + H+ [cytosol]

465. beta-glucuronidase reaction product export estriol, periplasmatic
   Estriol c [cytosol] → Estriol c [periplasm]

466. estriol diffusion extracellular to periplasm
   Estriol c [extracellular space] ⇌ Estriol c [periplasm]

467. estrone 3-glucosiduronic acid diffusion extracellular to periplasm
   estrone 3-glucosiduronic acid [extracellular space] ⇌ estrone 3-glucosiduronic acid [periplasm]

468. Glucuronate transport in via proton symport Estrone-3-glucuronide, periplasmatic
   estrone 3-glucosiduronic acid [periplasm] + H+ [periplasm] → estrone 3-glucosiduronic acid [cytosol] + H+ [cytosol]

469. estrone diffusion extracellular to periplasm
   Estrone cytosol [extracellular space] ⇌ Estrone cytosol [periplasm]

470. beta-glucuronidase reaction product export estrone, periplasmatic
   Estrone cytosol [cytosol] → Estrone cytosol [periplasm]

471. etha[c] diffusion extracellular to periplasm
   Ethanolamine [extracellular space] ⇌ Ethanolamine [periplasm]

472. Ethanolamine transport in via proton symport, periplasmatic
   Ethanolamine [periplasm] + H+ [periplasm] → Ethanolamine [cytosol] + H+ [cytosol]

473. ethanesulfonate diffusion extracellular to periplasm
   ethanesulfonate [extracellular space] ⇌ ethanesulfonate [periplasm]

474. ethanesulfonate transport via ABC system, periplasmatic
   ATP [cytosol] + ethanesulfonate [periplasm] + H2O [cytosol] → ADP [cytosol] + ethanesulfonate [cytosol] + H+ [cytosol] + phosphate [cytosol]

475. ethanol diffusion extracellular to periplasm
   Ethanol [extracellular space] ⇌ Ethanol [periplasm]

476. ethanol reversible transport via proton symport, periplasmatic
   Ethanol [periplasm] + H+ [periplasm] ⇌ Ethanol [cytosol] + H+ [cytosol]

477. Ezetimibe Glucuronide diffusion extracellular to periplasm
   Ezetimibe Glucuronide [extracellular space] ⇌ Ezetimibe Glucuronide [periplasm]

478. Glucuronate transport in via proton symport Ezetimibe Glucuronide, periplasmatic
   Ezetimibe Glucuronide [periplasm] + H+ [periplasm] → Ezetimibe Glucuronide [cytosol] + H+ [cytosol]

479. beta-glucuronidase reaction product export Ezetimibe, periplasmatic
   Ezetimibe [cytosol] → Ezetimibe [periplasm]

480. Ezetimibe diffusion extracellular to periplasm
   Ezetimibe [extracellular space] ⇌ Ezetimibe [periplasm]

481. formaldehyde diffusion extracellular to periplasm
   formaldehyde [extracellular space] ⇌ formaldehyde [periplasm]

482. Free Diffusion, periplasmatic
   formaldehyde [periplasm] ⇌ formaldehyde [cytosol]

483. 5-Fluorocytosine diffusion extracellular to periplasm
   5-Fluorocytosine [extracellular space] ⇌ 5-Fluorocytosine [periplasm]

484. 5-fluorocytosine transport via Faciliated Diffusion, periplasmatic
   5-Fluorocytosine [periplasm] ⇌ 5-Fluorocytosine [cytosol]

485. Fe2+ diffusion extracellular to periplasm
   Fe2+ [extracellular space] ⇌ Fe2+ [periplasm]

486. iron (II) transport via ABC system, periplasmatic
   ATP [cytosol] + Fe2+ [periplasm] + H2O [cytosol] → ADP [cytosol] + Fe2+ [cytosol] + H+ [cytosol] + phosphate [cytosol]

487. Fe3+ diffusion extracellular to periplasm
   Fe3+ [extracellular space] ⇌ Fe3+ [periplasm]

488. iron (III) transport via ABC system, periplasmatic, EC 3.6.3.30
   ATP [cytosol] + Fe3+ [periplasm] + H2O [cytosol] → ADP [cytosol] + Fe3+ [cytosol] + H+ [cytosol] + phosphate [cytosol]

489. iron III transport, periplasmatic
   Fe3+ [periplasm] → Fe3+ [cytosol]

490. Ferrichrome diffusion extracellular to periplasm
   Ferrichrome [extracellular space] ⇌ Ferrichrome [periplasm]

491. Ferrichrome transport via ABC module, periplasmatic, EC 3.6.3.34
   ATP [cytosol] + Ferrichrome [periplasm] + H2O [cytosol] → ADP [cytosol] + Ferrichrome [cytosol] + H+ [cytosol] + phosphate [cytosol]

492. Folate secretion, periplasmatic
   Folate [cytosol] → Folate [periplasm]

493. Folate diffusion extracellular to periplasm
   Folate [extracellular space] ⇌ Folate [periplasm]

494. Formate diffusion extracellular to periplasm
   Formate [extracellular space] ⇌ Formate [periplasm]

495. formate transport via diffusion, periplasmatic
   Formate [periplasm] ⇌ Formate [cytosol]

496. D-Fructuronate diffusion extracellular to periplasm
   D-Fructuronate [extracellular space] ⇌ D-Fructuronate [periplasm]

497. D-fructuronate transport via proton symport, reversible, periplasmatic
   D-Fructuronate [periplasm] + H+ [periplasm] ⇌ D-Fructuronate [cytosol] + H+ [cytosol]

498. D-Fructose diffusion extracellular to periplasm
   D-Fructose [extracellular space] ⇌ D-Fructose [periplasm]

499. D-fructose transport via PEP:Pyr PTS, periplasmatic
   D-Fructose [periplasm] + Phosphoenolpyruvate [cytosol] → D-Fructose 1-phosphate [cytosol] + Pyruvate [cytosol]

500. L-Fucose 1-phosphate diffusion extracellular to periplasm
   L-Fucose 1-phosphate [extracellular space] ⇌ L-Fucose 1-phosphate [periplasm]

501. Fucose 1-phosphate transport via phosphate antiport, periplasmatic
   L-Fucose 1-phosphate [periplasm] + 2 phosphate [cytosol] ⇌ L-Fucose 1-phosphate [cytosol] + 2 phosphate [periplasm]

502. Fumarate diffusion extracellular to periplasm
   Fumarate [extracellular space] ⇌ Fumarate [periplasm]

503. Fumarate transport via proton symport (2 H), periplasmatic
   Fumarate [periplasm] + 2 H+ [periplasm] → Fumarate [cytosol] + 2 H+ [cytosol]

504. Fumarate transport via diffusion, periplasmatic
   Fumarate [cytosol] ⇌ Fumarate [periplasm]

505. fumarate irreversible transport via symport, periplasmatic
   Fumarate [periplasm] + H+ [periplasm] → Fumarate [cytosol] + H+ [cytosol]

506. fluvstatin-glucuronide diffusion extracellular to periplasm
   fluvstatin-glucuronide [extracellular space] ⇌ fluvstatin-glucuronide [periplasm]

507. Glucuronate transport in via proton symport fluvstatin-glucuronide, periplasmatic
   fluvstatin-glucuronide [periplasm] + H+ [periplasm] → fluvstatin-glucuronide [cytosol] + H+ [cytosol]

508. des-isopropyl-dihydro-fluvastatin-tetranor-glucuronide diffusion extracellular to periplasm
   des-isopropyl-dihydro-fluvastatin-tetranor-glucuronide [extracellular space] ⇌ des-isopropyl-dihydro-fluvastatin-tetranor-glucuronide [periplasm]

509. Glucuronate transport in via proton symport des-isopropyl-dihydro-fluvastatin-tetranor-glucuronide, periplasmatic
   des-isopropyl-dihydro-fluvastatin-tetranor-glucuronide [periplasm] + H+ [periplasm] → des-isopropyl-dihydro-fluvastatin-tetranor-glucuronide [cytosol] + H+ [cytosol]

510. beta-glucuronidase reaction product export des-isopropyl-dihydro-fluvastatin-tetranor, periplasmatic
   des-isopropyl-dihydro-fluvastatin-tetranor [cytosol] → des-isopropyl-dihydro-fluvastatin-tetranor [periplasm]

511. des-isopropyl-dihydro-fluvastatin-tetranor diffusion extracellular to periplasm
   des-isopropyl-dihydro-fluvastatin-tetranor [extracellular space] ⇌ des-isopropyl-dihydro-fluvastatin-tetranor [periplasm]

512. beta-glucuronidase reaction product export fluvastatin, periplasmatic
   fluvastatin [cytosol] → fluvastatin [periplasm]

513. fluvastatin diffusion extracellular to periplasm
   fluvastatin [extracellular space] ⇌ fluvastatin [periplasm]

514. D-Glucose 6-phosphate diffusion extracellular to periplasm
   D-Glucose 6-phosphate [extracellular space] ⇌ D-Glucose 6-phosphate [periplasm]

515. Glucose-6-phosphate transport via phosphate antiport, periplasmatic
   D-Glucose 6-phosphate [periplasm] + 2 phosphate [cytosol] → D-Glucose 6-phosphate [cytosol] + 2 phosphate [periplasm]

516. D-Galactonate diffusion extracellular to periplasm
   D-Galactonate [extracellular space] ⇌ D-Galactonate [periplasm]

517. D-galactonate transport via proton symport, reversible, periplasmatic
   D-Galactonate [periplasm] + H+ [periplasm] ⇌ D-Galactonate [cytosol] + H+ [cytosol]

518. D-Galactarate diffusion extracellular to periplasm
   D-Galactarate [extracellular space] ⇌ D-Galactarate [periplasm]

519. galactarate transport in via proton symport, periplasmatic
   D-Galactarate [periplasm] + H+ [periplasm] ⇌ D-Galactarate [cytosol] + H+ [cytosol]

520. galactitol diffusion extracellular to periplasm
   galactitol [extracellular space] ⇌ galactitol [periplasm]

521. Galactitol transport via PEP:Pyr PTS, periplasmatic
   galactitol [periplasm] + Phosphoenolpyruvate [cytosol] → Galactitol 1-phosphate [cytosol] + Pyruvate [cytosol]

522. galacturonate transport in via proton symport, periplasmatic
   D-Galacturonate [cytosol] + H+ [cytosol] ⇌ D-Galacturonate [periplasm] + H+ [periplasm]

523. D-Galacturonate diffusion extracellular to periplasm
   D-Galacturonate [extracellular space] ⇌ D-Galacturonate [periplasm]

524. D-Galactose diffusion extracellular to periplasm
   D-Galactose [extracellular space] ⇌ D-Galactose [periplasm]

525. D-galactose transport via ABC system, periplasmatic, EC 3.6.3.17
   ATP [cytosol] + D-Galactose [periplasm] + H2O [cytosol] → ADP [cytosol] + D-Galactose [cytosol] + H+ [cytosol] + phosphate [cytosol]

526. Galactose Transport (Uniport), periplasmatic
   D-Galactose [periplasm] ⇌ D-Galactose [cytosol]

527. D-Galactose Transport via Proton Symport, periplasmatic
   D-Galactose [periplasm] + 2 H+ [periplasm] → D-Galactose [cytosol] + 2 H+ [cytosol]

528. D-Glucosamine diffusion extracellular to periplasm
   D-Glucosamine [extracellular space] ⇌ D-Glucosamine [periplasm]

529. D-glucosamine transport via PEP:Pyr PTS, periplasmatic
   D-Glucosamine [periplasm] + Phosphoenolpyruvate [cytosol] → D-Glucosamine 6-phosphate [cytosol] + Pyruvate [cytosol]

530. gamma-butyrobetaine transport, periplasmatic
   gamma-butyrobetaine [cytosol] → gamma-butyrobetaine [periplasm]

531. Glycocholate diffusion extracellular to periplasm
   glycocholate [extracellular space] ⇌ glycocholate [periplasm]

532. glucuronide-conjugate of 3-methoxy-acetaminophen diffusion extracellular to periplasm
   glucuronide-conjugate of 3-methoxy-acetaminophen [extracellular space] ⇌ glucuronide-conjugate of 3-methoxy-acetaminophen [periplasm]

533. Glucuronate transport in via proton symport glucuronide-conjugate of 3-methoxy-acetaminophen, periplasmatic
   glucuronide-conjugate of 3-methoxy-acetaminophen [periplasm] + H+ [periplasm] → glucuronide-conjugate of 3-methoxy-acetaminophen [cytosol] + H+ [cytosol]

534. D-gluconate diffusion extracellular to periplasm
   D-gluconate [extracellular space] ⇌ D-gluconate [periplasm]

535. D-gluconate transport via proton symport, reversible, periplasmatic
   D-gluconate [periplasm] + H+ [periplasm] ⇌ D-gluconate [cytosol] + H+ [cytosol]

536. D-glucarate(2-) diffusion extracellular to periplasm
   D-glucarate(2-) [extracellular space] ⇌ D-glucarate(2-) [periplasm]

537. glucarate transport in via proton symport, periplasmatic
   D-glucarate(2-) [periplasm] + H+ [periplasm] ⇌ D-glucarate(2-) [cytosol] + H+ [cytosol]

538. D-glucuronate diffusion extracellular to periplasm
   D-glucuronate [extracellular space] ⇌ D-glucuronate [periplasm]

539. glucuronate transport in via proton symport, periplasmatic
   D-glucuronate [periplasm] + H+ [periplasm] ⇌ D-glucuronate [cytosol] + H+ [cytosol]

540. D-glucose diffusion extracellular to periplasm
   D-glucose [extracellular space] ⇌ D-glucose [periplasm]

541. D-glucose transport via ABC system, periplasmatic, EC 3.6.3.17
   ATP [cytosol] + D-glucose [periplasm] + H2O [cytosol] → ADP [cytosol] + D-glucose [cytosol] + H+ [cytosol] + phosphate [cytosol]

542. D-glucose transport via PEP:Pyr PTS, periplasmatic
   D-glucose [periplasm] + Phosphoenolpyruvate [cytosol] → D-Glucose 6-phosphate [cytosol] + Pyruvate [cytosol]

543. L-glutamine diffusion extracellular to periplasm
   L-glutamine [extracellular space] ⇌ L-glutamine [periplasm]

544. L-glutamine transport via ABC system, periplasmatic, EC 3.6.3.21
   ATP [cytosol] + L-glutamine [periplasm] + H2O [cytosol] → ADP [cytosol] + L-glutamine [cytosol] + H+ [cytosol] + phosphate [cytosol]

545. L-glutamine reversible transport via proton symport, periplasmatic
   L-glutamine [periplasm] + H+ [periplasm] ⇌ L-glutamine [cytosol] + H+ [cytosol]

546. Galantamine Glucuronide diffusion extracellular to periplasm
   Galantamine Glucuronide [extracellular space] ⇌ Galantamine Glucuronide [periplasm]

547. Glucuronate transport in via proton symport Galantamine Glucuronide, periplasmatic
   Galantamine Glucuronide [periplasm] + H+ [periplasm] → Galantamine Glucuronide [cytosol] + H+ [cytosol]

548. beta-glucuronidase reaction product export Galantamine, periplasmatic
   Galantamine [cytosol] → Galantamine [periplasm]

549. Galantamine diffusion extracellular to periplasm
   Galantamine [extracellular space] ⇌ Galantamine [periplasm]

550. L-glutamate diffusion extracellular to periplasm
   L-glutamate [extracellular space] ⇌ L-glutamate [periplasm]

551. L-glutamate transport via ABC system, periplasmatic, EC 3.6.3.21
   ATP [cytosol] + L-glutamate [periplasm] + H2O [cytosol] → ADP [cytosol] + L-glutamate [cytosol] + H+ [cytosol] + phosphate [cytosol]

552. L-glutamate transport in via proton symport, periplasmatic
   L-glutamate [periplasm] + H+ [periplasm] → L-glutamate [cytosol] + H+ [cytosol]

553. Major Facilitator (Mfs) Tcdb:2.A.18.6.3, periplasmatic
   L-glutamate [periplasm] + Sodium [periplasm] → L-glutamate [cytosol] + Sodium [cytosol]

554. Glycyl-L-asparagine diffusion extracellular to periplasm
   Glycyl-L-asparagine [extracellular space] ⇌ Glycyl-L-asparagine [periplasm]

555. Glycyl-L-asparagine transport via ABC system, periplasmatic
   ATP [cytosol] + Glycyl-L-asparagine [periplasm] + H2O [cytosol] → ADP [cytosol] + Glycyl-L-asparagine [cytosol] + H+ [cytosol] + phosphate [cytosol]

556. Glycyl-L-aspartate diffusion extracellular to periplasm
   Glycyl-L-aspartate [extracellular space] ⇌ Glycyl-L-aspartate [periplasm]

557. Glycyl-L-aspartate transport via ABC system, periplasmatic
   ATP [cytosol] + Glycyl-L-aspartate [periplasm] + H2O [cytosol] → ADP [cytosol] + Glycyl-L-aspartate [cytosol] + H+ [cytosol] + phosphate [cytosol]

558. glycine betaine diffusion extracellular to periplasm
   glycine betaine [extracellular space] ⇌ glycine betaine [periplasm]

559. Glycine betaine transport via ABC system, periplasmatic
   ATP [cytosol] + glycine betaine [periplasm] + H2O [cytosol] → ADP [cytosol] + glycine betaine [cytosol] + H+ [cytosol] + phosphate [cytosol]

560. Glycine betaine transport via proton symport, reversible, periplasmatic
   glycine betaine [periplasm] + H+ [periplasm] ⇌ glycine betaine [cytosol] + H+ [cytosol]

561. Glycerol 3-phosphate diffusion extracellular to periplasm
   Glycerol 3-phosphate [extracellular space] ⇌ Glycerol 3-phosphate [periplasm]

562. sn-Glycerol 3-phosphate transport via ABC system, periplasmatic, EC 3.6.3.20
   ATP [cytosol] + Glycerol 3-phosphate [periplasm] + H2O [cytosol] → ADP [cytosol] + Glycerol 3-phosphate [cytosol] + H+ [cytosol] + phosphate [cytosol]

563. glycerol-3-phosphate transport in via proton symport irreversible, periplasmatic
   Glycerol 3-phosphate [periplasm] + H+ [periplasm] → Glycerol 3-phosphate [cytosol] + H+ [cytosol]

564. glycolate diffusion extracellular to periplasm
   glycolate [extracellular space] ⇌ glycolate [periplasm]

565. glycolate transport via proton symport, reversible, periplasmatic
   glycolate [periplasm] + H+ [periplasm] ⇌ glycolate [cytosol] + H+ [cytosol]

566. Gly-Cys diffusion extracellular to periplasm
   Gly-Cys [extracellular space] ⇌ Gly-Cys [periplasm]

567. Gly-Cys ABC transporter, periplasmatic
   ATP [cytosol] + Gly-Cys [periplasm] + H2O [cytosol] → ADP [cytosol] + Gly-Cys [cytosol] + H+ [cytosol] + phosphate [cytosol]

568. Glycerol diffusion extracellular to periplasm
   Glycerol [extracellular space] ⇌ Glycerol [periplasm]

569. Glycerol Transport via Channel, periplasmatic
   Glycerol [cytosol] ⇌ Glycerol [periplasm]

570. Glycyl-L-glutamine diffusion extracellular to periplasm
   Glycyl-L-glutamine [extracellular space] ⇌ Glycyl-L-glutamine [periplasm]

571. Glycyl-L-glutamine transport via ABC system, periplasmatic
   ATP [cytosol] + Glycyl-L-glutamine [periplasm] + H2O [cytosol] → ADP [cytosol] + Glycyl-L-glutamine [cytosol] + H+ [cytosol] + phosphate [cytosol]

572. Glycyl-L-glutamate diffusion extracellular to periplasm
   Glycyl-L-glutamate [extracellular space] ⇌ Glycyl-L-glutamate [periplasm]

573. Glycyl-L-glutamate transport via ABC system, periplasmatic
   ATP [cytosol] + Glycyl-L-glutamate [periplasm] + H2O [cytosol] → ADP [cytosol] + Glycyl-L-glutamate [cytosol] + H+ [cytosol] + phosphate [cytosol]

574. Glycylleucine diffusion extracellular to periplasm
   Glycylleucine [extracellular space] ⇌ Glycylleucine [periplasm]

575. Transport of Glycylleucine by the Apical Pept1 Amino Acid Transporters, periplasmatic
   Glycylleucine [periplasm] + H+ [periplasm] → Glycylleucine [cytosol] + H+ [cytosol]

576. Glycyl-L-methionine diffusion extracellular to periplasm
   Glycyl-L-methionine [extracellular space] ⇌ Glycyl-L-methionine [periplasm]

577. Glycyl-L-methionine transport via ABC system, periplasmatic
   ATP [cytosol] + Glycyl-L-methionine [periplasm] + H2O [cytosol] → ADP [cytosol] + Glycyl-L-methionine [cytosol] + H+ [cytosol] + phosphate [cytosol]

578. Glycylphenylalanine diffusion extracellular to periplasm
   Glycylphenylalanine [extracellular space] ⇌ Glycylphenylalanine [periplasm]

579. Glycyl-L-phenylalanine transport via ABC system, periplasmatic
   ATP [cytosol] + Glycylphenylalanine [periplasm] + H2O [cytosol] → ADP [cytosol] + Glycylphenylalanine [cytosol] + H+ [cytosol] + phosphate [cytosol]

580. Glycylproline diffusion extracellular to periplasm
   Glycylproline [extracellular space] ⇌ Glycylproline [periplasm]

581. Glycyl-L-proline transport via ABC system, periplasmatic
   ATP [cytosol] + Glycylproline [periplasm] + H2O [cytosol] → ADP [cytosol] + Glycylproline [cytosol] + H+ [cytosol] + phosphate [cytosol]

582. Glycyl-L-tyrosine diffusion extracellular to periplasm
   Glycyl-L-tyrosine [extracellular space] ⇌ Glycyl-L-tyrosine [periplasm]

583. Glycyl-L-tyrosine transport via ABC system, periplasmatic
   ATP [cytosol] + Glycyl-L-tyrosine [periplasm] + H2O [cytosol] → ADP [cytosol] + Glycyl-L-tyrosine [cytosol] + H+ [cytosol] + phosphate [cytosol]

584. Glycine diffusion extracellular to periplasm
   Glycine [extracellular space] ⇌ Glycine [periplasm]

585. Glycine Reversible Transport via Proton Symport, periplasmatic
   Glycine [periplasm] + H+ [periplasm] ⇌ Glycine [cytosol] + H+ [cytosol]

586. Gemfibrozil 1-O-Beta-Glucuronide diffusion extracellular to periplasm
   Gemfibrozil 1-O-Beta-Glucuronide [extracellular space] ⇌ Gemfibrozil 1-O-Beta-Glucuronide [periplasm]

587. Glucuronate transport in via proton symport Gemfibrozil 1-O-Beta-Glucuronide, periplasmatic
   Gemfibrozil 1-O-Beta-Glucuronide [periplasm] + H+ [periplasm] → Gemfibrozil 1-O-Beta-Glucuronide [cytosol] + H+ [cytosol]

588. M3 Glucuronide diffusion extracellular to periplasm
   M3 Glucuronide [extracellular space] ⇌ M3 Glucuronide [periplasm]

589. Glucuronate transport in via proton symport M3 Glucuronide, periplasmatic
   M3 Glucuronide [periplasm] + H+ [periplasm] → M3 Glucuronide [cytosol] + H+ [cytosol]

590. beta-glucuronidase reaction product export Gemfibrozil M3 (Benzoic Acid Metabolite), periplasmatic
   Gemfibrozil M3 (Benzoic Acid Metabolite) [cytosol] → Gemfibrozil M3 (Benzoic Acid Metabolite) [periplasm]

591. Gemfibrozil M3 (Benzoic Acid Metabolite) diffusion extracellular to periplasm
   Gemfibrozil M3 (Benzoic Acid Metabolite) [extracellular space] ⇌ Gemfibrozil M3 (Benzoic Acid Metabolite) [periplasm]

592. M2 Glucuronide diffusion extracellular to periplasm
   M2 Glucuronide [extracellular space] ⇌ M2 Glucuronide [periplasm]

593. Glucuronate transport in via proton symport M2 Glucuronide, periplasmatic
   M2 Glucuronide [periplasm] + H+ [periplasm] → M2 Glucuronide [cytosol] + H+ [cytosol]

594. beta-glucuronidase reaction product export Gemfibrozil M2 (Benzyl Alcohol Metabolite), periplasmatic
   Gemfibrozil M2 (Benzyl Alcohol Metabolite) [cytosol] → Gemfibrozil M2 (Benzyl Alcohol Metabolite) [periplasm]

595. Gemfibrozil M2 (Benzyl Alcohol Metabolite) diffusion extracellular to periplasm
   Gemfibrozil M2 (Benzyl Alcohol Metabolite) [extracellular space] ⇌ Gemfibrozil M2 (Benzyl Alcohol Metabolite) [periplasm]

596. M1 Glucuronide diffusion extracellular to periplasm
   M1 Glucuronide [extracellular space] ⇌ M1 Glucuronide [periplasm]

597. Glucuronate transport in via proton symport M1 Glucuronide, periplasmatic
   M1 Glucuronide [periplasm] + H+ [periplasm] → M1 Glucuronide [cytosol] + H+ [cytosol]

598. beta-glucuronidase reaction product export Gemfibrozil M1 (4-Ring Hydroxylated Metabolite), periplasmatic
   Gemfibrozil M1 (4-Ring Hydroxylated Metabolite) [cytosol] → Gemfibrozil M1 (4-Ring Hydroxylated Metabolite) [periplasm]

599. Gemfibrozil M1 (4-Ring Hydroxylated Metabolite) diffusion extracellular to periplasm
   Gemfibrozil M1 (4-Ring Hydroxylated Metabolite) [extracellular space] ⇌ Gemfibrozil M1 (4-Ring Hydroxylated Metabolite) [periplasm]

600. beta-glucuronidase reaction product export Gemfibrozil, periplasmatic
   Gemfibrozil [cytosol] → Gemfibrozil [periplasm]

601. Gemfibrozil diffusion extracellular to periplasm
   Gemfibrozil [extracellular space] ⇌ Gemfibrozil [periplasm]

602. Guanosine diffusion extracellular to periplasm
   Guanosine [extracellular space] ⇌ Guanosine [periplasm]

603. Guanosine Transport in via Proton Symport Reversible, periplasmatic
   Guanosine [periplasm] + H+ [periplasm] ⇌ Guanosine [cytosol] + H+ [cytosol]

604. glucuronide-thiomethyl-acetaminophen conjugate diffusion extracellular to periplasm
   glucuronide-thiomethyl-acetaminophen conjugate [extracellular space] ⇌ glucuronide-thiomethyl-acetaminophen conjugate [periplasm]

605. Glucuronate transport in via proton symport glucuronide-thiomethyl-acetaminophen conjugate, periplasmatic
   glucuronide-thiomethyl-acetaminophen conjugate [periplasm] + H+ [periplasm] → glucuronide-thiomethyl-acetaminophen conjugate [cytosol] + H+ [cytosol]

606. Water diffusion extracellular to periplasm
   H2O [extracellular space] ⇌ H2O [periplasm]

607. H2O Transport via Diffusion, periplasmatic
   H2O [periplasm] ⇌ H2O [cytosol]

608. hydrogen transport, periplasmatic
   Hydrogen [cytosol] ⇌ Hydrogen [periplasm]

609. Hydrogen diffusion extracellular to periplasm
   Hydrogen [extracellular space] ⇌ Hydrogen [periplasm]

610. Hexadecanoate (n-C16:0) diffusion extracellular to periplasm
   Hexadecanoate (n-C16:0) [extracellular space] ⇌ Hexadecanoate (n-C16:0) [periplasm]

611. Hexadecanoate transport via proton symport, periplasmatic
   H+ [periplasm] + Hexadecanoate (n-C16:0) [periplasm] → H+ [cytosol] + Hexadecanoate (n-C16:0) [cytosol]

612. hexanesulfonate diffusion extracellular to periplasm
   hexanesulfonate [extracellular space] ⇌ hexanesulfonate [periplasm]

613. hexanesulfonate transport via ABC system, periplasmatic
   ATP [cytosol] + H2O [cytosol] + hexanesulfonate [periplasm] → ADP [cytosol] + H+ [cytosol] + hexanesulfonate [cytosol] + phosphate [cytosol]

614. Mercury (Hg+2) ABC transporter, periplasmatic
   ATP [cytosol] + H2O [cytosol] + Hg2+ [cytosol] → ADP [cytosol] + H+ [cytosol] + Hg2+ [periplasm] + phosphate [cytosol]

615. Hg2+ diffusion extracellular to periplasm
   Hg2+ [extracellular space] ⇌ Hg2+ [periplasm]

616. L-histidine diffusion extracellular to periplasm
   L-histidine [extracellular space] ⇌ L-histidine [periplasm]

617. Transport of L-Histidine by Y+ Transporter, periplasmatic
   L-histidine [cytosol] ⇌ L-histidine [periplasm]

618. L-histidine transport via ABC system, periplasmatic, EC 3.6.3.21
   ATP [cytosol] + H2O [cytosol] + L-histidine [periplasm] → ADP [cytosol] + H+ [cytosol] + L-histidine [cytosol] + phosphate [cytosol]

619. L histidine transport in via proton symport, periplasmatic
   H+ [periplasm] + L-histidine [periplasm] → H+ [cytosol] + L-histidine [cytosol]

620. Hesperetin 3,7-Diglucuronide diffusion extracellular to periplasm
   Hesperetin 3,7-Diglucuronide [extracellular space] ⇌ Hesperetin 3,7-Diglucuronide [periplasm]

621. Glucuronate transport in via proton symport Hesperetin 3 7-Diglucuronide, periplasmatic
   H+ [periplasm] + Hesperetin 3,7-Diglucuronide [periplasm] → H+ [cytosol] + Hesperetin 3,7-Diglucuronide [cytosol]

622. Hesperetin 3-O-Glucuronide 7-Sulfate diffusion extracellular to periplasm
   Hesperetin 3-O-Glucuronide 7-Sulfate [extracellular space] ⇌ Hesperetin 3-O-Glucuronide 7-Sulfate [periplasm]

623. Glucuronate transport in via proton symport Hesperetin 3-O-Glucuronide 7-Sulfate, periplasmatic
   H+ [periplasm] + Hesperetin 3-O-Glucuronide 7-Sulfate [periplasm] → H+ [cytosol] + Hesperetin 3-O-Glucuronide 7-Sulfate [cytosol]

624. Hesperetin 3-O-Glucuronide (Aglycone Of Hesperidin) diffusion extracellular to periplasm
   Hesperetin 3-O-Glucuronide (Aglycone Of Hesperidin) [extracellular space] ⇌ Hesperetin 3-O-Glucuronide (Aglycone Of Hesperidin) [periplasm]

625. Glucuronate transport in via proton symport Hesperetin 3-O-Glucuronide (Aglycone Of Hesperidin), periplasmatic
   H+ [periplasm] + Hesperetin 3-O-Glucuronide (Aglycone Of Hesperidin) [periplasm] → H+ [cytosol] + Hesperetin 3-O-Glucuronide (Aglycone Of Hesperidin) [cytosol]

626. beta-glucuronidase reaction product export Hesperetin 3-O-Glucuronide (Aglycone Of Hesperidin), periplasmatic
   Hesperetin 3-O-Glucuronide (Aglycone Of Hesperidin) [cytosol] → Hesperetin 3-O-Glucuronide (Aglycone Of Hesperidin) [periplasm]

627. beta-glucuronidase reaction product export Hesperetin 3-O-Sulfate, periplasmatic
   Hesperetin 3-O-Sulfate [cytosol] → Hesperetin 3-O-Sulfate [periplasm]

628. Hesperetin 3-O-Sulfate diffusion extracellular to periplasm
   Hesperetin 3-O-Sulfate [extracellular space] ⇌ Hesperetin 3-O-Sulfate [periplasm]

629. Hesperetin 7-O-Glucuronide 3-Sulfate diffusion extracellular to periplasm
   Hesperetin 7-O-Glucuronide 3-Sulfate [extracellular space] ⇌ Hesperetin 7-O-Glucuronide 3-Sulfate [periplasm]

630. Glucuronate transport in via proton symport Hesperetin 7-O-Glucuronide 3-Sulfate, periplasmatic
   H+ [periplasm] + Hesperetin 7-O-Glucuronide 3-Sulfate [periplasm] → H+ [cytosol] + Hesperetin 7-O-Glucuronide 3-Sulfate [cytosol]

631. Hesperetin 7-O-Glucuronide (Aglycone Of Hesperidin) diffusion extracellular to periplasm
   Hesperetin 7-O-Glucuronide (Aglycone Of Hesperidin) [extracellular space] ⇌ Hesperetin 7-O-Glucuronide (Aglycone Of Hesperidin) [periplasm]

632. Glucuronate transport in via proton symport Hesperetin 7-O-Glucuronide (Aglycone Of Hesperidin), periplasmatic
   H+ [periplasm] + Hesperetin 7-O-Glucuronide (Aglycone Of Hesperidin) [periplasm] → H+ [cytosol] + Hesperetin 7-O-Glucuronide (Aglycone Of Hesperidin) [cytosol]

633. beta-glucuronidase reaction product export Hesperetin 7-O-Glucuronide (Aglycone Of Hesperidin), periplasmatic
   Hesperetin 7-O-Glucuronide (Aglycone Of Hesperidin) [cytosol] → Hesperetin 7-O-Glucuronide (Aglycone Of Hesperidin) [periplasm]

634. beta-glucuronidase reaction product export Hesperetin 7-O-Sulfate, periplasmatic
   Hesperetin 7-O-Sulfate [cytosol] → Hesperetin 7-O-Sulfate [periplasm]

635. Hesperetin 7-O-Sulfate diffusion extracellular to periplasm
   Hesperetin 7-O-Sulfate [extracellular space] ⇌ Hesperetin 7-O-Sulfate [periplasm]

636. beta-glucuronidase reaction product export Hesperetin, periplasmatic
   Hesperetin [cytosol] → Hesperetin [periplasm]

637. Hesperetin diffusion extracellular to periplasm
   Hesperetin [extracellular space] ⇌ Hesperetin [periplasm]

638. Hypoxanthine diffusion extracellular to periplasm
   Hypoxanthine [extracellular space] ⇌ Hypoxanthine [periplasm]

639. Hypoxanthine transport irreversible, periplasmatic
   Hypoxanthine [periplasm] → Hypoxanthine [cytosol]

640. proton diffusion extracellular to periplasm
   H+ [extracellular space] ⇌ H+ [periplasm]

641. ibuprofen acyl glucuronide diffusion extracellular to periplasm
   ibuprofen acyl glucuronide [extracellular space] ⇌ ibuprofen acyl glucuronide [periplasm]

642. Glucuronate transport in via proton symport ibuprofen acyl glucuronide, periplasmatic
   H+ [periplasm] + ibuprofen acyl glucuronide [periplasm] → H+ [cytosol] + ibuprofen acyl glucuronide [cytosol]

643. beta-glucuronidase reaction product export ibuprofen-S, periplasmatic
   ibuprofen-S [cytosol] → ibuprofen-S [periplasm]

644. ibuprofen-S diffusion extracellular to periplasm
   ibuprofen-S [extracellular space] ⇌ ibuprofen-S [periplasm]

645. L-Idonate diffusion extracellular to periplasm
   L-Idonate [extracellular space] ⇌ L-Idonate [periplasm]

646. L-idonate transport via proton symport, reversible, periplasmatic, EC 3.6.3
   H+ [periplasm] + L-Idonate [periplasm] ⇌ H+ [cytosol] + L-Idonate [cytosol]

647. L-isoleucine diffusion extracellular to periplasm
   L-isoleucine [extracellular space] ⇌ L-isoleucine [periplasm]

648. L-isoleucine transport via ABC system, periplasmatic
   ATP [cytosol] + H2O [cytosol] + L-isoleucine [periplasm] → ADP [cytosol] + H+ [cytosol] + L-isoleucine [cytosol] + phosphate [cytosol]

649. L-isoleucine reversible transport via proton symport, periplasmatic
   H+ [periplasm] + L-isoleucine [periplasm] ⇌ H+ [cytosol] + L-isoleucine [cytosol]

650. Transport of L-Isoleucine  via Sodium Symport, periplasmatic
   L-isoleucine [periplasm] + Sodium [periplasm] → L-isoleucine [cytosol] + Sodium [cytosol]

651. Indomethacin Glucuronide diffusion extracellular to periplasm
   Indomethacin Glucuronide [extracellular space] ⇌ Indomethacin Glucuronide [periplasm]

652. Glucuronate transport in via proton symport Indomethacin Glucuronide, periplasmatic
   H+ [periplasm] + Indomethacin Glucuronide [periplasm] → H+ [cytosol] + Indomethacin Glucuronide [cytosol]

653. beta-glucuronidase reaction product export Indomethacin, periplasmatic
   Indomethacin [cytosol] → Indomethacin [periplasm]

654. Indomethacin diffusion extracellular to periplasm
   Indomethacin [extracellular space] ⇌ Indomethacin [periplasm]

655. indole-3-acetate diffusion extracellular to periplasm
   indole-3-acetate [extracellular space] ⇌ indole-3-acetate [periplasm]

656. Indole-3-acetate transport in via proton symport reversible, periplasmatic
   H+ [periplasm] + indole-3-acetate [periplasm] ⇌ H+ [cytosol] + indole-3-acetate [cytosol]

657. Indole diffusion extracellular to periplasm
   Indole [extracellular space] ⇌ Indole [periplasm]

658. Indole transport via proton symport, reversible, periplasmatic
   H+ [periplasm] + Indole [periplasm] ⇌ H+ [cytosol] + Indole [cytosol]

659. Inosine diffusion extracellular to periplasm
   Inosine [extracellular space] ⇌ Inosine [periplasm]

660. Inosine Transport in via Proton Symport, Reversible, periplasmatic
   H+ [periplasm] + Inosine [periplasm] ⇌ H+ [cytosol] + Inosine [cytosol]

661. Indanyl Glucuronide M1 diffusion extracellular to periplasm
   Indanyl Glucuronide M1 [extracellular space] ⇌ Indanyl Glucuronide M1 [periplasm]

662. Glucuronate transport in via proton symport Indanyl Glucuronide M1, periplasmatic
   H+ [periplasm] + Indanyl Glucuronide M1 [periplasm] → H+ [cytosol] + Indanyl Glucuronide M1 [cytosol]

663. beta-glucuronidase reaction product export Indinavir, periplasmatic
   Indinavir [cytosol] → Indinavir [periplasm]

664. Indinavir diffusion extracellular to periplasm
   Indinavir [extracellular space] ⇌ Indinavir [periplasm]

665. Isethionic acid diffusion extracellular to periplasm
   Isethionic acid [extracellular space] ⇌ Isethionic acid [periplasm]

666. isethionate transport via ABC system, periplasmatic
   ATP [cytosol] + H2O [cytosol] + Isethionic acid [periplasm] → ADP [cytosol] + H+ [cytosol] + Isethionic acid [cytosol] + phosphate [cytosol]

667. Isoniazid diffusion extracellular to periplasm
   Isoniazid [extracellular space] ⇌ Isoniazid [periplasm]

668. Isoniazid permease, periplasmatic
   Isoniazid [periplasm] ⇌ Isoniazid [cytosol]

669. Isosorbide 5-Mononitrate 2-Beta-D-Glucuronide diffusion extracellular to periplasm
   Isosorbide 5-Mononitrate 2-Beta-D-Glucuronide [extracellular space] ⇌ Isosorbide 5-Mononitrate 2-Beta-D-Glucuronide [periplasm]

670. Glucuronate transport in via proton symport Isosorbide 5-Mononitrate 2-Beta-D-Glucuronide, periplasmatic
   H+ [periplasm] + Isosorbide 5-Mononitrate 2-Beta-D-Glucuronide [periplasm] → H+ [cytosol] + Isosorbide 5-Mononitrate 2-Beta-D-Glucuronide [cytosol]

671. beta-glucuronidase reaction product export Isosorbide 5-Mononitrate, periplasmatic
   Isosorbide 5-Mononitrate [cytosol] → Isosorbide 5-Mononitrate [periplasm]

672. Isosorbide 5-Mononitrate  diffusion extracellular to periplasm
   Isosorbide 5-Mononitrate [extracellular space] ⇌ Isosorbide 5-Mononitrate [periplasm]

673. Ketoprofen Glucuronide diffusion extracellular to periplasm
   Ketoprofen Glucuronide [extracellular space] ⇌ Ketoprofen Glucuronide [periplasm]

674. Glucuronate transport in via proton symport Ketoprofen Glucuronide, periplasmatic
   H+ [periplasm] + Ketoprofen Glucuronide [periplasm] → H+ [cytosol] + Ketoprofen Glucuronide [cytosol]

675. beta-glucuronidase reaction product export Ketoprofen (2-(3-Benzoylphenyl)Propionic Acid), periplasmatic
   Ketoprofen (2-(3-Benzoylphenyl)Propionic Acid) [cytosol] → Ketoprofen (2-(3-Benzoylphenyl)Propionic Acid) [periplasm]

676. Ketoprofen (2-(3-Benzoylphenyl)Propionic Acid) diffusion extracellular to periplasm
   Ketoprofen (2-(3-Benzoylphenyl)Propionic Acid) [extracellular space] ⇌ Ketoprofen (2-(3-Benzoylphenyl)Propionic Acid) [periplasm]

677. potassium diffusion extracellular to periplasm
   potassium [extracellular space] ⇌ potassium [periplasm]